4 hydroxyphenylacetate catabolism in an organism or community that the file does not name
Subsystem of SRR9206254.asm1 (Gibbons-Lab/2021_microbiome_course_data), a genome-scale metabolic model of an organism or community that the file does not name. It holds 5 reactions and 1 gene.
The model file names no subsystems; reactions are grouped by the subsystem or pathway that their identifiers have in BiGG, VMH, KEGG or MetaCyc, so a group may be only a fragment of its pathway.

1. 4 hydroxyphenylacetate 3 monooxygenase nadh, EC 1.14.14.9
   4-Hydroxyphenylacetate + H+ + NADH + O2 → 3-4-Dihydroxyphenylacetate + H2O + NAD+  (cytosol)

2. 3 4 dihydroxyphenylacetate 2 3 dioxygenase, EC 1.13.11.15
   3-4-Dihydroxyphenylacetate + O2 → 2-Hydroxy-5-carboxymethylmuconate-Semialdehyde + H+  (cytosol)

3. 4 carboxy 2 hydroxymuconate 6 semialdehyde dehydrogenase, EC 1.1.1.312, 1.2.1.60
   2-Hydroxy-5-carboxymethylmuconate-Semialdehyde + H2O + NAD+ → 5-Carboxymethyl-2-hydroxymuconate + 2 H+ + NADH  (cytosol)

4. 5 carboxymethyl 2 hydroxymuconate delta isomerase, EC 5.3.3.10
   5-Carboxymethyl-2-hydroxymuconate → 5-Carboxy-2-oxohept-3-enedioate  (cytosol)

5. 5 carboxy 2 oxohept 3 enedioate decarboxylation
   5-Carboxy-2-oxohept-3-enedioate + H+ → 2-Hydroxyhepta-2-4-dienedioate + CO2  (cytosol)
   Genes: k141_421_39